Transport, Outer Membrane Porin in Enterobacter cloacae subsp. cloacae ATCC 13047
Subsystem of KBase model GCF_000025565.1, a genome-scale metabolic model of Enterobacter cloacae subsp. cloacae ATCC 13047. It holds 3 reactions and 6 genes.
The model file names no subsystems; reactions are grouped by the subsystem or pathway that their identifiers have in BiGG, VMH, KEGG or MetaCyc, so a group may be only a fragment of its pathway.

1. NMN permease (rxn10181_c0)
   Nicotinamide ribonucleotide [extracellular space] <=> Nicotinamide ribonucleotide [cytosol]
   Genes: ECL_02986

2. FE3t4 (rxn05292_c0)
   fe3 [extracellular space] => fe3 [cytosol]
   Genes: ECL_02614 and ECL_02613

3. Potassium uptake (rxn05206_c0), EC 1.A.1.-.-
   K+ [extracellular space] <=> K+ [cytosol]
   Genes: ECL_00560 and ECL_01236 and ECL_02923

Genes: ECL_02986, ECL_02614, ECL_02613, ECL_00560, ECL_01236, ECL_02923